One subsystem of AGORA2 Enterococcus faecium UAA724, a genome-scale metabolic model of Enterococcus faecium UAA724, version 2.01: 11 reactions and 12 genes.

- N6-(1,2-Dicarboxyethyl)-AMP <-> AMP + Fumarate in the cytosol. adenylsuccinate lyase (EC 4.3.2.2), encoded by SKI_RS10425.
- (S)-2-[5-Amino-1-(5-phospho-D-ribosyl)imidazole-4-carboxamido]succinate <-> 5-Amino-1-(5-Phospho-D-ribosyl)imidazole-4-carboxamide + Fumarate in the cytosol. adenylosuccinate lyase (EC 4.3.2.2), encoded by SKI_RS10425.
- 10-Formyltetrahydrofolate + 5-Amino-1-(5-Phospho-D-ribosyl)imidazole-4-carboxamide <-> 5-Formamido-1-(5-phospho-D-ribosyl)imidazole-4-carboxamide + 5,6,7,8-Tetrahydrofolate in the cytosol. Phosphoribosylaminoimidazolecarboxamide Formyltransferase (EC 2.1.2.3), encoded by 1157462.3.1986_12.peg.
- H2O + IMP <-> 5-Formamido-1-(5-phospho-D-ribosyl)imidazole-4-carboxamide in the cytosol. IMP Cyclohydrolase (EC 2.1.2.3, 3.5.4.10), encoded by 1157462.3.1986_12.peg.
- L-glutamine + H2O + 5-Phospho-alpha-D-ribose 1-diphosphate -> L-glutamate + Diphosphate + 5-Phospho-beta-D-ribosylamine in the cytosol. Glutamine Phosphoribosyldiphosphate Amidotransferase (EC 2.4.2.14), encoded by 1157462.3.1989.peg.
- ATP + Glycine + 5-Phospho-beta-D-ribosylamine -> ADP + N1-(5-Phospho-D-ribosyl)glycinamide + H+ + phosphate in the cytosol. phosphoribosylglycinamide synthetase (EC 6.3.4.13), encoded by 1157462.3.1985.peg.
- 10-Formyltetrahydrofolate + N1-(5-Phospho-D-ribosyl)glycinamide -> N2-Formyl-N1-(5-phospho-D-ribosyl)glycinamide + H+ + 5,6,7,8-Tetrahydrofolate in the cytosol. phosphoribosylglycinamide formyltransferase, irreversible (EC 2.1.2.2), encoded by 1157462.3.1987_3.peg.
- ATP + N2-Formyl-N1-(5-phospho-D-ribosyl)glycinamide + L-glutamine + H2O -> ADP + 2-(Formamido)-N1-(5-phospho-D-ribosyl)acetamidine + L-glutamate + H+ + phosphate in the cytosol. Phosphoribosylformylglycinamidine Synthase (EC 6.3.5.3), encoded by 1157462.3.1990_5.peg or 1157462.3.1991_6.peg or 1157462.3.1992_7.peg.
- ATP + 2-(Formamido)-N1-(5-phospho-D-ribosyl)acetamidine -> ADP + 5-amino-1-(5-phospho-D-ribosyl)imidazole + 2 H+ + phosphate in the cytosol. phosphoribosylaminoimidazole synthase (EC 6.3.3.1), encoded by 1157462.3.1988_8.peg.
- 5-amino-1-(5-phospho-D-ribosyl)imidazole + ATP + Bicarbonate -> 5-amino-1-(5-phospho-D-ribosyl)imidazole-4-carboxylate + ADP + H+ + phosphate in the cytosol. Phosphoribosylaminoimidazole carboxylase (EC 4.1.1.21), encoded by 1157462.3.1996_9.peg or 1157462.3.1997_22.peg.
- 5-amino-1-(5-phospho-D-ribosyl)imidazole-4-carboxylate + L-aspartate + ATP -> (S)-2-[5-Amino-1-(5-phospho-D-ribosyl)imidazole-4-carboxamido]succinate + ADP + H+ + phosphate in the cytosol. phosphoribosylaminoimidazolesuccinocarboxamide synthase (EC 6.3.2.6), encoded by 1157462.3.1993_10.peg.

Genes: SKI_RS10425, 1157462.3.1986_12.peg, 1157462.3.1996_9.peg, 1157462.3.1997_22.peg, 1157462.3.1987_3.peg, 1157462.3.1989.peg, 1157462.3.1985.peg, 1157462.3.1988_8.peg, 1157462.3.1993_10.peg, 1157462.3.1990_5.peg, 1157462.3.1991_6.peg, 1157462.3.1992_7.peg

Subsystem: Purine synthesis